Path2Models BMID000000142294: Propanoate metabolism
Organism: Methanolobus psychrophilus R15
4 reactions and 7 genes.
The model assigns no subsystems; reactions are grouped by the KEGG pathway of their KEGG reaction, so a group may be only a fragment of its pathway. Arrows are two-way because the pipeline did not curate directions.

1. Acetyl-CoA:acetyl-CoA C-acetyltransferase, EC 2.3.1.16, 2.3.1.9
   CoA + acetoacetyl-CoA(4-) <-> 2 acetyl-CoA(4-)  (intracellular)
   Genes: Mpsy_1639

2. Propionyladenylate:CoA propionyltransferase, EC 6.2.1.1, 6.2.1.17
   H(+) + AMP + propionyl-CoA(4-) <-> CoA + propanoyl-AMP(1-)  (intracellular)
   Genes: Mpsy_0058 or Mpsy_1864

3. ATP:propanoate adenylyltransferase, EC 2.8.3.1, 6.2.1.1, 6.2.1.17
   H(+) + ATP + propionate <-> diphosphate(3-) + propanoyl-AMP(1-)  (intracellular)
   Genes: Mpsy_0058 or Mpsy_1864

4. 2-oxobutanoate:ferredoxin 2-oxidoreductase (CoA-propanoylating), EC 1.2.7.1, 1.2.7.2
   2 H(+) + CO(2) + 2 reduced ferredoxin + propionyl-CoA(4-) <-> CoA + 2-oxobutanoate + 2 oxidized ferredoxin  (intracellular)
   Genes: Mpsy_1764 or Mpsy_1765 or Mpsy_1766 or Mpsy_1767